One subsystem of 434924.5 (emmamglass/PATHGENN), a genome-scale metabolic model of Coxiella burnetii CbuK_Q154: 20 reactions and 3 genes.
The model file names no subsystems; reactions are grouped by the subsystem or pathway that their identifiers have in BiGG, VMH, KEGG or MetaCyc, so a group may be only a fragment of its pathway.
Identifiers like cbc:CbuK_0687 are KEGG genes, often of other species, which seem to stand in for this genome's matching genes.

1. glutathione-S-transferase, EC 2.5.1.18
   GSH + 2,3-Epoxyaflatoxin B1 <=> Aflatoxin B1exo-8,9-epoxide-GSH  (cytosol)
   Genes: cbc:CbuK_0687 or nfl:COO91_06148

2. 1,1-Dichloroethylene-Epoxide:Glutathione S-(Chloroepoxyethyl)Transferase [2-(S-Glutathionyl)Acetyl-Chloride-Forming], EC 2.5.1.18
   2,2-Dichlorooxirane + GSH <=> 2-(S-Glutathionyl)acetyl chloride + Cl- + H+  (cytosol)
   Genes: cbc:CbuK_0687 or nfl:COO91_06148

3. Trichloroethene:Glutathione S-(1,2-Dichlorovinyl)Transferase, EC 2.5.1.18
   TCE + GSH <=> DCVG + H+ + Cl-  (cytosol)
   Genes: cbc:CbuK_0687 or nfl:COO91_06148

4. 2-(S-Glutathionyl)Acetyl-Chloride:Glutathione 2-(S-Glutathionyl)Acetyltransferase, EC 2.5.1.18
   GSH + 2-(S-Glutathionyl)acetyl chloride <=> 2-(S-Glutathionyl)acetyl glutathione + H+ + Cl-  (cytosol)
   Genes: cbc:CbuK_0687 or nfl:COO91_06148

5. Chloroacetyl-Chloride:Glutathione S-Chloroacetyltransferase, EC 2.5.1.18
   Chloroacetyl chloride + GSH <=> S-(2-Chloroacetyl)glutathione + H+ + Cl-  (cytosol)
   Genes: cbc:CbuK_0687 or nfl:COO91_06148

6. 1-Nitro-5-Hydroxy-6-Glutathionyl-5,6-Dihydronaphthalene Glutathione-Lyase (Epoxide-Forming), EC 2.5.1.18
   1-Nitronaphthalene-5,6-oxide + GSH <=> 1-Nitro-5-hydroxy-6-glutathionyl-5,6-dihydronaphthalene  (cytosol)
   Genes: cbc:CbuK_0687 or nfl:COO91_06148

7. 1-Nitro-7-Hydroxy-8-Glutathionyl-7,8-Dihydronaphthalene Glutathione-Lyase (Epoxide-Forming), EC 2.5.1.18
   1-Nitronaphthalene-7,8-oxide + GSH <=> 1-Nitro-7-hydroxy-8-glutathionyl-7,8-dihydronaphthalene  (cytosol)
   Genes: cbc:CbuK_0687 or nfl:COO91_06148

8. 2,3-Dihydro-2-S-Glutathionyl-3-Hydroxy Bromobenzene Glutathione-Lyase (Epoxide-Forming), EC 2.5.1.18
   Bromobenzene-2,3-oxide + GSH <=> 2,3-Dihydro-2-S-glutathionyl-3-hydroxy bromobenzene  (cytosol)
   Genes: cbc:CbuK_0687 or nfl:COO91_06148

9. 7,8-dihydro-7-hydroxy-8-S-glutathionyl-benzo[a]pyrene hydrolase, EC 2.5.1.18
   Benzo[a]pyrene-cis-7,8-dihydrodiol + GSH <=> 7,8-Dihydro-7-hydroxy-8-S-glutathionyl-benzo[a]pyrene + H2O  (cytosol)
   Genes: cbc:CbuK_0687 or nfl:COO91_06148

10. (1S)-Hydroxy-(2S)-Glutathionyl-1,2-Dihydronaphthalene Glutathione-Lyase (Epoxide-Forming), EC 2.5.1.18
   (1S,2R)-Naphthalene epoxide + GSH <=> (1S)-Hydroxy-(2S)-glutathionyl-1,2-dihydronaphthalene  (cytosol)
   Genes: cbc:CbuK_0687 or nfl:COO91_06148

11. S-(2,2-Dichloro-1-Hydroxy)Ethyl-Glutathione 2,2-Dichloroacetaldehyde-Lyase (Glutathione-Forming), EC 2.5.1.18
   2,2-Dichloroacetaldehyde + GSH <=> S-(2,2-Dichloro-1-hydroxy)ethyl glutathione  (cytosol)
   Genes: cbc:CbuK_0687 or nfl:COO91_06148

12. 4,5-Dihydro-4-Hydroxy-5-S-Glutathionyl-Benzo[A]Pyrene Glutathione-Lyase (Epoxide-Forming), EC 2.5.1.18
   Benzo[a]pyrene-4,5-oxide + GSH <=> 4,5-Dihydro-4-hydroxy-5-S-glutathionyl-benzo[a]pyrene  (cytosol)
   Genes: cbc:CbuK_0687 or nfl:COO91_06148

13. 2-Bromoacetaldehyde:Glutathione S-(Formylmethyl)Transferase, EC 2.5.1.18
   2-Bromoacetaldehyde + GSH <=> HBr + S-(Formylmethyl)glutathione + H+  (cytosol)
   Genes: cbc:CbuK_0687 or nfl:COO91_06148

14. 1,2-Dibromoethane:Glutathione Ethylenetransferase, EC 2.5.1.18
   1,2-Dibromoethane + GSH <=> Glutathione episulfonium ion + H+ + 2 HBr  (cytosol)
   Genes: cbc:CbuK_0687 or nfl:COO91_06148

15. (1R)-Glutathionyl-(2R)-Hydroxy-1,2-Dihydronaphthalene Glutathione-Lyase (Epoxide-Forming), EC 2.5.1.18
   GSH + (1S,2R)-Naphthalene epoxide <=> (1R)-Glutathionyl-(2R)-hydroxy-1,2-dihydronaphthalene  (cytosol)
   Genes: cbc:CbuK_0687 or nfl:COO91_06148

16. 3,4-Dihydro-3-Hydroxy-4-S-Glutathionyl Bromobenzene Glutathione-Lyase (Epoxide-Forming), EC 2.5.1.18
   Bromobenzene-3,4-oxide + GSH <=> 3,4-Dihydro-3-hydroxy-4-S-glutathionyl bromobenzene  (cytosol)
   Genes: cbc:CbuK_0687 or nfl:COO91_06148

17. 1-Nitro-5-Glutathionyl-6-Hydroxy-5,6-Dihydronaphthalene Glutathione-Lyase (Epoxide-Forming), EC 2.5.1.18
   GSH + 1-Nitronaphthalene-5,6-oxide <=> 1-Nitro-5-glutathionyl-6-hydroxy-5,6-dihydronaphthalene  (cytosol)
   Genes: cbc:CbuK_0687 or nfl:COO91_06148

18. (1R)-Hydroxy-(2R)-Glutathionyl-1,2-Dihydronaphthalene Glutathione-Lyase (Epoxide-Forming), EC 2.5.1.18
   (1R,2S)-Naphthalene epoxide + GSH <=> (1R)-Hydroxy-(2R)-glutathionyl-1,2-dihydronaphthalene  (cytosol)
   Genes: cbc:CbuK_0687 or nfl:COO91_06148

19. 1-Nitro-7-Glutathionyl-8-Hydroxy-7,8-Dihydronaphthalene Glutathione-Lyase (Epoxide-Forming), EC 2.5.1.18
   GSH + 1-Nitronaphthalene-7,8-oxide <=> 1-Nitro-7-glutathionyl-8-hydroxy-7,8-dihydronaphthalene  (cytosol)
   Genes: cbc:CbuK_0687 or nfl:COO91_06148

20. Trichloroethanol:NAD+ oxidoreductase, EC 1.1.1.1
   Chloral hydrate + NADH + H+ <=> Trichloroethanol + H2O + NAD  (cytosol)
   Genes: jar:G7057_08870

Genes: cbc:CbuK_0687, nfl:COO91_06148, jar:G7057_08870

Subsystem: Metabolism of xenobiotics by cytochrome P450